One subsystem of Aliivibrio_salmonicida_A_NWS_MAG_00012_testmultiplegenomes (TheMEMOLab/SalmonMicrobialGenomeAtlas_SMGA), a genome-scale metabolic model of Aliivibrio salmonicida: 132 reactions and 145 genes (part 2 of 2).
The model file names no subsystems; reactions are grouped by the subsystem or pathway that their identifiers have in BiGG, VMH, KEGG or MetaCyc, so a group may be only a fragment of its pathway.

65. manganese transport in via proton symport, EC 2.A.55.-.-
   H+ [extracellular space] + Manganese [extracellular space] -> H+ [cytosol] + Manganese [cytosol]
   Genes: unknown gene

66. riboflavin transport in via proton symport
   H+ [extracellular space] + Riboflavin [extracellular space] <-> H+ [cytosol] + Riboflavin [cytosol]
   Genes: unknown gene

67. Transport of succinate extracellular, EC 2.A.56.-.-
   H+ [extracellular space] + Succinate [extracellular space] <-> H+ [cytosol] + Succinate [cytosol]
   Genes: Aliivibrio_salmonicida_A_NWS_MAG_00012__testmultiplegenomes.RAST.CDS.1278 or Aliivibrio_salmonicida_A_NWS_MAG_00012__testmultiplegenomes.RAST.CDS.1020 or (Aliivibrio_salmonicida_A_NWS_MAG_00012__testmultiplegenomes.RAST.CDS.185 or Aliivibrio_salmonicida_A_NWS_MAG_00012__testmultiplegenomes.RAST.CDS.717) or Aliivibrio_salmonicida_A_NWS_MAG_00012__testmultiplegenomes.RAST.CDS.2785

68. TRANS RXNBWI 115637cemaizeexpTRP, EC 2.A.3.1.-
   H+ [extracellular space] + L-Tryptophan [extracellular space] <-> H+ [cytosol] + L-Tryptophan [cytosol]
   Genes: unknown gene

69. TRANS RXNBWI 115637cemaizeexpVAL
   H+ [extracellular space] + L-Valine [extracellular space] <-> H+ [cytosol] + L-Valine [cytosol]
   Genes: unknown gene

70. Transport of putrescine extracellular
   H+ [extracellular space] + Putrescine [extracellular space] -> H+ [cytosol] + Putrescine [cytosol]
   Genes: Aliivibrio_salmonicida_A_NWS_MAG_00012__testmultiplegenomes.RAST.CDS.2449

71. Adenosylcobalamin transport via ABC system periplasm, EC 3.6.3.33
   ATP [cytosol] + H2O [cytosol] + Adenosylcobalamin [extracellular space] -> H+ [cytosol] + ADP [cytosol] + Phosphate [cytosol] + Adenosylcobalamin [cytosol]
   Genes: Aliivibrio_salmonicida_A_NWS_MAG_00012__testmultiplegenomes.RAST.CDS.2441

72. D alanyl D alanine DalaDala transport via ABC system periplasm, EC 3.6.3.23
   ATP [cytosol] + H2O [cytosol] + D-Alanyl-D-alanine [extracellular space] -> H+ [cytosol] + ADP [cytosol] + Phosphate [cytosol] + D-Alanyl-D-alanine [cytosol]
   Genes: Aliivibrio_salmonicida_A_NWS_MAG_00012__testmultiplegenomes.RAST.CDS.2988 or Aliivibrio_salmonicida_A_NWS_MAG_00012__testmultiplegenomes.RAST.CDS.2990 or Aliivibrio_salmonicida_A_NWS_MAG_00012__testmultiplegenomes.RAST.CDS.2991

73. ABC 5 RXNcp, EC 3.6.3.33
   ATP [cytosol] + H2O [cytosol] + Cob(I)alamin [extracellular space] -> H+ [cytosol] + ADP [cytosol] + Phosphate [cytosol] + Cob(I)alamin [cytosol]
   Genes: Aliivibrio_salmonicida_A_NWS_MAG_00012__testmultiplegenomes.RAST.CDS.2746 or Aliivibrio_salmonicida_A_NWS_MAG_00012__testmultiplegenomes.RAST.CDS.2441

74. TRANS RXN 99cp
   Choline [extracellular space] + H+ [extracellular space] <-> H+ [cytosol] + Choline [cytosol]
   Genes: (Aliivibrio_salmonicida_A_NWS_MAG_00012__testmultiplegenomes.RAST.CDS.2987 or Aliivibrio_salmonicida_A_NWS_MAG_00012__testmultiplegenomes.RAST.CDS.665 or Aliivibrio_salmonicida_A_NWS_MAG_00012__testmultiplegenomes.RAST.CDS.1777) or Aliivibrio_salmonicida_A_NWS_MAG_00012__testmultiplegenomes.RAST.CDS.585

75. Chlorideproton antiport
   H+ [cytosol] + 2 Chloride [extracellular space] -> H+ [extracellular space] + 2 Chloride [cytosol]
   Genes: unknown gene

76. cobalt Co plus 2 transport via diffusion extracellular to periplasm
   Co2+ [cytosol] <-> Co2+ [extracellular space]
   Genes: Aliivibrio_salmonicida_A_NWS_MAG_00012__testmultiplegenomes.RAST.CDS.2436

77. L carnitine outward transport H plus antiport
   L-Carnitine [extracellular space] + H+ [extracellular space] <-> H+ [cytosol] + L-Carnitine [cytosol]
   Genes: Aliivibrio_salmonicida_A_NWS_MAG_00012__testmultiplegenomes.RAST.CDS.585

78. cytochrome oxidase bd menaquinol 8 2 protons periplasm
   2 H+ [cytosol] + 0.5 O2 [cytosol] + Menaquinol 8 [cytosol] -> H2O [cytosol] + 2 H+ [extracellular space] + Menaquinone 8 [cytosol]
   Genes: Aliivibrio_salmonicida_A_NWS_MAG_00012__testmultiplegenomes.RAST.CDS.1946 or Aliivibrio_salmonicida_A_NWS_MAG_00012__testmultiplegenomes.RAST.CDS.2895 or Aliivibrio_salmonicida_A_NWS_MAG_00012__testmultiplegenomes.RAST.CDS.2219 or Aliivibrio_salmonicida_A_NWS_MAG_00012__testmultiplegenomes.RAST.CDS.2217 or Aliivibrio_salmonicida_A_NWS_MAG_00012__testmultiplegenomes.RAST.CDS.1945 or Aliivibrio_salmonicida_A_NWS_MAG_00012__testmultiplegenomes.RAST.CDS.952 or Aliivibrio_salmonicida_A_NWS_MAG_00012__testmultiplegenomes.RAST.CDS.2216 or Aliivibrio_salmonicida_A_NWS_MAG_00012__testmultiplegenomes.RAST.CDS.2218 or Aliivibrio_salmonicida_A_NWS_MAG_00012__testmultiplegenomes.RAST.CDS.953

79. M diaminopimelic acid ABC transport periplasm, EC 7.4.2.-
   ATP [cytosol] + H2O [cytosol] + 26dap_M [extracellular space] -> H+ [cytosol] + ADP [cytosol] + Phosphate [cytosol] + 26dap_M [cytosol]
   Genes: unknown gene

80. iron II transport via diffusion extracellular to periplasm
   Fe2+ [cytosol] <-> Fe2+ [extracellular space]
   Genes: Aliivibrio_salmonicida_A_NWS_MAG_00012__testmultiplegenomes.RAST.CDS.593

81. hydrogen transport via diffusion extracellular to periplasm
   Hydrogen [cytosol] <-> Hydrogen [extracellular space]
   Genes: unknown gene

82. Mercury Hg plus 2 ABC transporter periplasm
   ATP [cytosol] + H2O [cytosol] + Mercury charged 2 [cytosol] -> H+ [cytosol] + ADP [cytosol] + Phosphate [cytosol] + Mercury charged 2 [extracellular space]
   Genes: Aliivibrio_salmonicida_A_NWS_MAG_00012__testmultiplegenomes.RAST.CDS.2516 or Aliivibrio_salmonicida_A_NWS_MAG_00012__testmultiplegenomes.RAST.CDS.1642

83. hydrogenase ubiquinone 8 2 protons periplasm, EC 1.18.99.1
   2 H+ [cytosol] + Hydrogen [cytosol] + Ubiquinone-8 [cytosol] -> 2 H+ [extracellular space] + Ubiquinol-8 [cytosol]
   Genes: Aliivibrio_salmonicida_A_NWS_MAG_00012__testmultiplegenomes.RAST.CDS.1945

84. maltohexaose transport via ABC system periplasm
   ATP [cytosol] + H2O [cytosol] + Maltohexaose [extracellular space] -> H+ [cytosol] + ADP [cytosol] + Phosphate [cytosol] + Maltohexaose [cytosol]
   Genes: Aliivibrio_salmonicida_A_NWS_MAG_00012__testmultiplegenomes.RAST.CDS.2230 or Aliivibrio_salmonicida_A_NWS_MAG_00012__testmultiplegenomes.RAST.CDS.2055

85. NMN permease periplasm
   NMN [extracellular space] <-> NMN [cytosol]
   Genes: Aliivibrio_salmonicida_A_NWS_MAG_00012__testmultiplegenomes.RAST.CDS.144

86. Nitrate reductase Ubiquinol 8 periplasm, EC 1.7.99.4
   2 H+ [cytosol] + Nitrate [cytosol] + Ubiquinol-8 [cytosol] -> H2O [cytosol] + 2 H+ [extracellular space] + Nitrite [cytosol] + Ubiquinone-8 [cytosol]
   Genes: Aliivibrio_salmonicida_A_NWS_MAG_00012__testmultiplegenomes.RAST.CDS.1343 and Aliivibrio_salmonicida_A_NWS_MAG_00012__testmultiplegenomes.RAST.CDS.1342

87. Nitrate reductase Menaquinol 8 periplasm
   2 H+ [cytosol] + Nitrate [cytosol] + Menaquinol 8 [cytosol] -> H2O [cytosol] + 2 H+ [extracellular space] + Nitrite [cytosol] + Menaquinone 8 [cytosol]
   Genes: Aliivibrio_salmonicida_A_NWS_MAG_00012__testmultiplegenomes.RAST.CDS.1638

88. 3 phenylpropionate transport via proton symport reversible periplasm
   H+ [extracellular space] + Phenylpropanoate [extracellular space] <-> H+ [cytosol] + Phenylpropanoate [cytosol]
   Genes: Aliivibrio_salmonicida_A_NWS_MAG_00012__testmultiplegenomes.RAST.CDS.2425

89. NADP transhydrogenase periplasm, EC 1.6.1.1
   2 H+ [extracellular space] + NADH [cytosol] + NADP+ [cytosol] -> 2 H+ [cytosol] + NAD+ [cytosol] + NADPH [cytosol]
   Genes: Aliivibrio_salmonicida_A_NWS_MAG_00012__testmultiplegenomes.RAST.CDS.1201 or Aliivibrio_salmonicida_A_NWS_MAG_00012__testmultiplegenomes.RAST.CDS.1200 or Aliivibrio_salmonicida_A_NWS_MAG_00012__testmultiplegenomes.RAST.CDS.1201 or Aliivibrio_salmonicida_A_NWS_MAG_00012__testmultiplegenomes.RAST.CDS.2742

90. Thiamine transporter
   H+ [extracellular space] + Thiamin [extracellular space] <-> H+ [cytosol] + Thiamin [cytosol]
   Genes: unknown gene

91. TRANS RXNBWI 115637cemaizeexpMET
   H+ [extracellular space] + L-Methionine [extracellular space] <-> H+ [cytosol] + L-Methionine [cytosol]
   Genes: unknown gene

92. TRANS RXNBWI 115637cemaizeexpGLN
   L-Glutamine [extracellular space] + H+ [extracellular space] <-> H+ [cytosol] + L-Glutamine [cytosol]
   Genes: unknown gene

93. TRANS RXNBWI 115637cemaizeexpCYS
   L-Cysteine [extracellular space] + H+ [extracellular space] <-> H+ [cytosol] + L-Cysteine [cytosol]
   Genes: unknown gene

94. Biotin uptake
   Biotin [extracellular space] + H+ [extracellular space] <-> H+ [cytosol] + Biotin [cytosol]
   Genes: unknown gene

95. S adenosylmethionine permease SAM3
   S-Adenosyl-L-methionine [extracellular space] + H+ [extracellular space] <-> H+ [cytosol] + S-Adenosyl-L-methionine [cytosol]
   Genes: unknown gene

96. cytochrome oxidase bo3 ubiquinol 8 25 protons
   2.5 H+ [cytosol] + 0.5 O2 [cytosol] + Ubiquinol-8 [cytosol] -> H2O [cytosol] + 2.5 H+ [extracellular space] + Ubiquinone-8 [cytosol]
   Genes: Aliivibrio_salmonicida_A_NWS_MAG_00012__testmultiplegenomes.RAST.CDS.2217 or (Aliivibrio_salmonicida_A_NWS_MAG_00012__testmultiplegenomes.RAST.CDS.952 and Aliivibrio_salmonicida_A_NWS_MAG_00012__testmultiplegenomes.RAST.CDS.953) or Aliivibrio_salmonicida_A_NWS_MAG_00012__testmultiplegenomes.RAST.CDS.2216 or Aliivibrio_salmonicida_A_NWS_MAG_00012__testmultiplegenomes.RAST.CDS.2218 or (Aliivibrio_salmonicida_A_NWS_MAG_00012__testmultiplegenomes.RAST.CDS.1946 and Aliivibrio_salmonicida_A_NWS_MAG_00012__testmultiplegenomes.RAST.CDS.1945) or Aliivibrio_salmonicida_A_NWS_MAG_00012__testmultiplegenomes.RAST.CDS.2219 or Aliivibrio_salmonicida_A_NWS_MAG_00012__testmultiplegenomes.RAST.CDS.2895

97. L asparate transport via proton symport 3 H
   L-Aspartate [extracellular space] + 3 H+ [extracellular space] -> 3 H+ [cytosol] + L-Aspartate [cytosol]
   Genes: Aliivibrio_salmonicida_A_NWS_MAG_00012__testmultiplegenomes.RAST.CDS.1020 or Aliivibrio_salmonicida_A_NWS_MAG_00012__testmultiplegenomes.RAST.CDS.2785

98. Succintate transport via proton symport 3 H
   3 H+ [extracellular space] + Succinate [extracellular space] -> 3 H+ [cytosol] + Succinate [cytosol]
   Genes: Aliivibrio_salmonicida_A_NWS_MAG_00012__testmultiplegenomes.RAST.CDS.1020 or Aliivibrio_salmonicida_A_NWS_MAG_00012__testmultiplegenomes.RAST.CDS.2785

99. Octadecanoate transport via proton symport
   H+ [extracellular space] + Octadecanoate (n-C18:0) [extracellular space] <-> H+ [cytosol] + Octadecanoate (n-C18:0) [cytosol]
   Genes: Aliivibrio_salmonicida_A_NWS_MAG_00012__testmultiplegenomes.RAST.CDS.1684 or Aliivibrio_salmonicida_A_NWS_MAG_00012__testmultiplegenomes.RAST.CDS.1305 or Aliivibrio_salmonicida_A_NWS_MAG_00012__testmultiplegenomes.RAST.CDS.19

100. Hexadecanoate transport via proton symport
   H+ [extracellular space] + Hexadecanoate (n-C16:0) [extracellular space] <-> H+ [cytosol] + Hexadecanoate (n-C16:0) [cytosol]
   Genes: Aliivibrio_salmonicida_A_NWS_MAG_00012__testmultiplegenomes.RAST.CDS.1684 or Aliivibrio_salmonicida_A_NWS_MAG_00012__testmultiplegenomes.RAST.CDS.1305 or Aliivibrio_salmonicida_A_NWS_MAG_00012__testmultiplegenomes.RAST.CDS.19

101. Tetradecanoate transport via proton symport
   H+ [extracellular space] + Tetradecanoate (n-C14:0) [extracellular space] <-> H+ [cytosol] + Tetradecanoate (n-C14:0) [cytosol]
   Genes: Aliivibrio_salmonicida_A_NWS_MAG_00012__testmultiplegenomes.RAST.CDS.19 or Aliivibrio_salmonicida_A_NWS_MAG_00012__testmultiplegenomes.RAST.CDS.1684 or Aliivibrio_salmonicida_A_NWS_MAG_00012__testmultiplegenomes.RAST.CDS.1305

102. Lead Pb plus 2 ABC transporter
   ATP [cytosol] + H2O [cytosol] + Pb [cytosol] -> H+ [cytosol] + ADP [cytosol] + Phosphate [cytosol] + Pb [extracellular space]
   Genes: Aliivibrio_salmonicida_A_NWS_MAG_00012__testmultiplegenomes.RAST.CDS.1642 or Aliivibrio_salmonicida_A_NWS_MAG_00012__testmultiplegenomes.RAST.CDS.2516

103. Methane Transport
   Methane [extracellular space] <-> Methane [cytosol]
   Genes: unknown gene

104. Methanol diffusion
   Methanol [extracellular space] <-> Methanol [cytosol]
   Genes: unknown gene

105. CoA transporter
   CoA [extracellular space] -> CoA [cytosol]
   Genes: unknown gene

106. phosphate ABC transporter permease protein
   H+ [cytosol] + Diphosphate [cytosol] -> H+ [extracellular space] + Diphosphate [extracellular space]
   Genes: Aliivibrio_salmonicida_A_NWS_MAG_00012__testmultiplegenomes.RAST.CDS.2083

107. 4 Hydroxybenzoate transport via proton symport
   4-Hydroxybenzoate [extracellular space] + H+ [extracellular space] <-> H+ [cytosol] + 4-Hydroxybenzoate [cytosol]
   Genes: Aliivibrio_salmonicida_A_NWS_MAG_00012__testmultiplegenomes.RAST.CDS.2506

108. Pyridoxal transport
   Pyridoxal [extracellular space] <-> Pyridoxal [cytosol]
   Genes: unknown gene

109. Gly Cys ABC transporters, EC 3.A.1.5.-
   ATP [cytosol] + H2O [cytosol] + glycys [extracellular space] -> H+ [cytosol] + ADP [cytosol] + Phosphate [cytosol] + glycys [cytosol]
   Genes: Aliivibrio_salmonicida_A_NWS_MAG_00012__testmultiplegenomes.RAST.CDS.39 or Aliivibrio_salmonicida_A_NWS_MAG_00012__testmultiplegenomes.RAST.CDS.40

110. ATP phosphohydrolase disaccharide importing, EC 3.6.3.18
   ATP [cytosol] + H2O [cytosol] + N,N'-diacetylchitobiose [extracellular space] -> H+ [cytosol] + ADP [cytosol] + Phosphate [cytosol] + N,N'-diacetylchitobiose [cytosol]
   Genes: (Aliivibrio_salmonicida_A_NWS_MAG_00012__testmultiplegenomes.RAST.CDS.432 or Aliivibrio_salmonicida_A_NWS_MAG_00012__testmultiplegenomes.RAST.CDS.850) or Aliivibrio_salmonicida_A_NWS_MAG_00012__testmultiplegenomes.RAST.CDS.428 or (Aliivibrio_salmonicida_A_NWS_MAG_00012__testmultiplegenomes.RAST.CDS.429 or Aliivibrio_salmonicida_A_NWS_MAG_00012__testmultiplegenomes.RAST.CDS.853) or (Aliivibrio_salmonicida_A_NWS_MAG_00012__testmultiplegenomes.RAST.CDS.851 or Aliivibrio_salmonicida_A_NWS_MAG_00012__testmultiplegenomes.RAST.CDS.431) or (Aliivibrio_salmonicida_A_NWS_MAG_00012__testmultiplegenomes.RAST.CDS.852 or Aliivibrio_salmonicida_A_NWS_MAG_00012__testmultiplegenomes.RAST.CDS.430)

111. 2 Aminoethylphosphonate transport via ABC system
   ATP [cytosol] + H2O [cytosol] + 2 Aminoethyl phosphonate [extracellular space] -> H+ [cytosol] + ADP [cytosol] + Phosphate [cytosol] + 2 Aminoethyl phosphonate [cytosol]
   Genes: Aliivibrio_salmonicida_A_NWS_MAG_00012__testmultiplegenomes.RAST.CDS.2858 or Aliivibrio_salmonicida_A_NWS_MAG_00012__testmultiplegenomes.RAST.CDS.2857 or Aliivibrio_salmonicida_A_NWS_MAG_00012__testmultiplegenomes.RAST.CDS.2856

112. ATP phosphohydrolase polar amino acid importing, EC 3.6.3.21
   ATP [cytosol] + H2O [cytosol] + L-Lysine [extracellular space] -> H+ [cytosol] + ADP [cytosol] + Phosphate [cytosol] + L-Lysine [cytosol]
   Genes: Aliivibrio_salmonicida_A_NWS_MAG_00012__testmultiplegenomes.RAST.CDS.1102 or Aliivibrio_salmonicida_A_NWS_MAG_00012__testmultiplegenomes.RAST.CDS.1104

113. L lysine transport out via proton antiport reversible
   H+ [extracellular space] + L-Lysine [cytosol] <-> H+ [cytosol] + L-Lysine [extracellular space]
   Genes: Aliivibrio_salmonicida_A_NWS_MAG_00012__testmultiplegenomes.RAST.CDS.2948 or Aliivibrio_salmonicida_A_NWS_MAG_00012__testmultiplegenomes.RAST.CDS.2359 or Aliivibrio_salmonicida_A_NWS_MAG_00012__testmultiplegenomes.RAST.CDS.699

114. LysineCadaverine antiporter periplasm
   H+ [extracellular space] + L-Lysine [extracellular space] + 1,5-Diaminopentane [cytosol] <-> H+ [cytosol] + 1,5-Diaminopentane [extracellular space] + L-Lysine [cytosol]
   Genes: Aliivibrio_salmonicida_A_NWS_MAG_00012__testmultiplegenomes.RAST.CDS.1012

115. spermidine transport via ABC system, EC 3.6.3.31
   ATP [cytosol] + H2O [cytosol] + Spermidine [extracellular space] -> H+ [cytosol] + ADP [cytosol] + Phosphate [cytosol] + Spermidine [cytosol]
   Genes: Aliivibrio_salmonicida_A_NWS_MAG_00012__testmultiplegenomes.RAST.CDS.2254 or (Aliivibrio_salmonicida_A_NWS_MAG_00012__testmultiplegenomes.RAST.CDS.2256 or Aliivibrio_salmonicida_A_NWS_MAG_00012__testmultiplegenomes.RAST.CDS.2255) or (Aliivibrio_salmonicida_A_NWS_MAG_00012__testmultiplegenomes.RAST.CDS.2252 or Aliivibrio_salmonicida_A_NWS_MAG_00012__testmultiplegenomes.RAST.CDS.2938) or Aliivibrio_salmonicida_A_NWS_MAG_00012__testmultiplegenomes.RAST.CDS.2253

116. spermidine transport in via proton antiport
   H+ [extracellular space] + Spermidine [cytosol] <-> H+ [cytosol] + Spermidine [extracellular space]
   Genes: unknown gene

117. TRANS RXN 187ce, EC 1.A.1.-.-
   Potassium [cytosol] -> Potassium [extracellular space]
   Genes: Aliivibrio_salmonicida_A_NWS_MAG_00012__testmultiplegenomes.RAST.CDS.1301 or Aliivibrio_salmonicida_A_NWS_MAG_00012__testmultiplegenomes.RAST.CDS.802 or Aliivibrio_salmonicida_A_NWS_MAG_00012__testmultiplegenomes.RAST.CDS.2943

118. TRANS RXN 3ce, EC 2.A.37.-.-
   H+ [extracellular space] + Potassium [extracellular space] <-> H+ [cytosol] + Potassium [cytosol]
   Genes: Aliivibrio_salmonicida_A_NWS_MAG_00012__testmultiplegenomes.RAST.CDS.2568 or (Aliivibrio_salmonicida_A_NWS_MAG_00012__testmultiplegenomes.RAST.CDS.575 or Aliivibrio_salmonicida_A_NWS_MAG_00012__testmultiplegenomes.RAST.CDS.2567)

119. TRANS RXNBWI 115525cemaizeexpK plus, EC 2.A.37.-.-
   H+ [extracellular space] + Potassium [cytosol] -> H+ [cytosol] + Potassium [extracellular space]
   Genes: Aliivibrio_salmonicida_A_NWS_MAG_00012__testmultiplegenomes.RAST.CDS.1621

120. Na plus Proline L symporter
   Sodium [extracellular space] + L-Proline [extracellular space] <-> L-Proline [cytosol] + Sodium [cytosol]
   Genes: Aliivibrio_salmonicida_A_NWS_MAG_00012__testmultiplegenomes.RAST.CDS.2850

121. TRANS RXNBWI 115637cemaizeexpPRO
   H+ [cytosol] + L-Proline [cytosol] -> H+ [extracellular space] + L-Proline [extracellular space]
   Genes: unknown gene

122. TRANS RXNBWI 115637cemaizeexpGLT
   H+ [cytosol] + L-Glutamate [cytosol] -> L-Glutamate [extracellular space] + H+ [extracellular space]
   Genes: Aliivibrio_salmonicida_A_NWS_MAG_00012__testmultiplegenomes.RAST.CDS.1283

123. Na plus glutamate symport
   L-Glutamate [extracellular space] + Sodium [extracellular space] <-> L-Glutamate [cytosol] + Sodium [cytosol]
   Genes: Aliivibrio_salmonicida_A_NWS_MAG_00012__testmultiplegenomes.RAST.CDS.1283

124. Copper transporting ATPase, EC 3.6.3.-, 3.6.3.4, 3.A.3.-.-
   ATP [cytosol] + H2O [cytosol] + Copper [cytosol] -> H+ [cytosol] + ADP [cytosol] + Phosphate [cytosol] + Copper [extracellular space]
   Genes: Aliivibrio_salmonicida_A_NWS_MAG_00012__testmultiplegenomes.RAST.CDS.2243 or Aliivibrio_salmonicida_A_NWS_MAG_00012__testmultiplegenomes.RAST.CDS.2516 or Aliivibrio_salmonicida_A_NWS_MAG_00012__testmultiplegenomes.RAST.CDS.1642

125. Copper transport via ABC system
   ATP [cytosol] + H2O [cytosol] + Copper [extracellular space] -> H+ [cytosol] + ADP [cytosol] + Phosphate [cytosol] + Copper [cytosol]
   Genes: Aliivibrio_salmonicida_A_NWS_MAG_00012__testmultiplegenomes.RAST.CDS.1642 or Aliivibrio_salmonicida_A_NWS_MAG_00012__testmultiplegenomes.RAST.CDS.2516 or Aliivibrio_salmonicida_A_NWS_MAG_00012__testmultiplegenomes.RAST.CDS.2243

126. formate transport in via proton symport
   Formate [extracellular space] + H+ [extracellular space] <-> H+ [cytosol] + Formate [cytosol]
   Genes: Aliivibrio_salmonicida_A_NWS_MAG_00012__testmultiplegenomes.RAST.CDS.1100

127. TRANS RXN 213ce
   Oxalate [extracellular space] + Formate [cytosol] <-> Formate [extracellular space] + Oxalate [cytosol]
   Genes: Aliivibrio_salmonicida_A_NWS_MAG_00012__testmultiplegenomes.RAST.CDS.1226

128. TRANS RXN 141ce, EC 1.A.35.-.-
   Magnesium [cytosol] <-> Magnesium [extracellular space]
   Genes: Aliivibrio_salmonicida_A_NWS_MAG_00012__testmultiplegenomes.RAST.CDS.2436

129. Mg2 plus importing ATPase, EC 3.6.3.2, 7.2.2.m
   ATP [cytosol] + H2O [cytosol] + Magnesium [extracellular space] -> H+ [cytosol] + ADP [cytosol] + Phosphate [cytosol] + Magnesium [cytosol]
   Genes: unknown gene

130. cytochrome c reductase ubiquinol 2 protons
   Ubiquinol-8 [cytosol] + 2 cytcox [cytosol] -> 2 H+ [extracellular space] + Ubiquinone-8 [cytosol] + 2 cytcr [cytosol]
   Genes: unknown gene

131. cytochrome c oxidase 2 protons translocated
   6 H+ [cytosol] + 0.5 O2 [cytosol] + cytcr [cytosol] -> H2O [cytosol] + 4 H+ [extracellular space] + cytcox [cytosol]
   Genes: unknown gene

132. Nitrate reductase cytochrome c type 2 protons translocated
   3 H+ [extracellular space] + Nitrate [cytosol] + cytcr [cytosol] -> H2O [cytosol] + Nitrite [cytosol] + cytcox [cytosol]
   Genes: Aliivibrio_salmonicida_A_NWS_MAG_00012__testmultiplegenomes.RAST.CDS.1637 or Aliivibrio_salmonicida_A_NWS_MAG_00012__testmultiplegenomes.RAST.CDS.1342 or Aliivibrio_salmonicida_A_NWS_MAG_00012__testmultiplegenomes.RAST.CDS.1343 or Aliivibrio_salmonicida_A_NWS_MAG_00012__testmultiplegenomes.RAST.CDS.1344 or Aliivibrio_salmonicida_A_NWS_MAG_00012__testmultiplegenomes.RAST.CDS.1638

Subsystem: Transport